One subsystem of GCF_964248465.1 (pascalaldo/bigg_models_data), a genome-scale metabolic model of an organism or community that the file does not name: 19 reactions and 24 genes.
The model file names no subsystems; reactions are grouped by the subsystem or pathway that their identifiers have in BiGG, VMH, KEGG or MetaCyc, so a group may be only a fragment of its pathway.

reaction | equation | compartment | EC | gene rule | PMID
Homoserine O trans acetylase | Acetyl-CoA + L-Homoserine → O Acetyl L homoserine + Coenzyme A | cytosol | 2.3.1.31 | CLOINNGCF_964248465_12245 or CLOINNGCF_964248465_12665 | -
O acetylhomoserine  thiol  lyase | O Acetyl L homoserine + Methanethiol → Acetate + H+ + L-Methionine | cytosol | 2.5.1.49 | CLOINNGCF_964248465_12250 and CLOINNGCF_964248465_19030 | -
Methionine adenosyltransferase | ATP + H2O + L-Methionine → S-Adenosyl-L-methionine + Phosphate + Diphosphate | cytosol | 2.5.1.6 | CLOINNGCF_964248465_04895 or CLOINNGCF_964248465_12910 or CLOINNGCF_964248465_15590 | -
Homocysteine S-methyltransferase | S-Adenosyl-L-methionine + L-Homocysteine → S-Adenosyl-L-homocysteine + H+ + L-Methionine | cytosol | 2.1.1.10 | CLOINNGCF_964248465_16915 or CLOINNGCF_964248465_19125 | -
S-adenosylhomocysteine nucleosidase | S-Adenosyl-L-homocysteine + H2O → Adenine + S-Ribosyl-L-homocysteine | cytosol | 3.2.2.9 | CLOINNGCF_964248465_00705 or CLOINNGCF_964248465_02920 | -
S-ribosylhomocysteine cleavage enzyme | S-Ribosyl-L-homocysteine → 4,5-dihydroxy-2,3-pentanedione + L-Homocysteine | cytosol | 4.4.1.21 | CLOINNGCF_964248465_10205 | -
4,5-dihydroxy-2,3-pentanedione cyclization (spontaneous) | 4,5-dihydroxy-2,3-pentanedione → (2R,4S)-2-methyl-2,4-dihydroxydihydrofuran-3-one | cytosol | - | none (spontaneous) | -
(2R,4S)-2-methyl-2,3,3,4-tetrahydroxytetrahydrofuran synthesis (spontaneous) | H2O + (2R,4S)-2-methyl-2,4-dihydroxydihydrofuran-3-one → (2R,4S)-2-methyl-2,3,3,4-tetrahydroxytetrahydrofuran | cytosol | - | none (spontaneous) | -
Adenosylhomocysteinase | S-Adenosyl-L-homocysteine + H2O ⇌ Adenosine + L-Homocysteine | cytosol | 3.3.1.1 | CLOINNGCF_964248465_02920 | -
Methionine synthase | 5-Methyltetrahydrofolate + L-Homocysteine → H+ + L-Methionine + 5,6,7,8-Tetrahydrofolate | cytosol | 2.1.1.13 | CLOINNGCF_964248465_03150 or CLOINNGCF_964248465_16910 or CLOINNGCF_964248465_16915 | -
Methionine oxidation (spontaneous) | Hydrogen peroxide + L-Methionine → H2O + L-Methionine Sulfoxide | cytosol | - | none (spontaneous) | -
L-methionine-S-oxide reductase | L-Methionine Sulfoxide + Reduced thioredoxin → H2O + L-Methionine + Oxidized thioredoxin | cytosol | 1.8.4.13, 1.8.4.14 | CLOINNGCF_964248465_03395 or CLOINNGCF_964248465_09715 or CLOINNGCF_964248465_15225 or CLOINNGCF_964248465_17210 or (CLOINNGCF_964248465_03395 and CLOINNGCF_964248465_09715) or (CLOINNGCF_964248465_03395 and CLOINNGCF_964248465_11235) or (CLOINNGCF_964248465_03395 and CLOINNGCF_964248465_15225) or (CLOINNGCF_964248465_09715 and CLOINNGCF_964248465_17210) or (CLOINNGCF_964248465_11235 and CLOINNGCF_964248465_17210) | -
Methionine oxidation 2 (spontaneous) | Hydrogen peroxide + L-Methionine → H2O + L-methionine-R-sulfoxide | cytosol | - | none (spontaneous) | -
L-methionine-R-sulfoxide reductase | L-methionine-R-sulfoxide + Reduced thioredoxin → H2O + L-Methionine + Oxidized thioredoxin | cytosol | 1.8.4.14 | CLOINNGCF_964248465_03395 or CLOINNGCF_964248465_09715 or CLOINNGCF_964248465_15225 or CLOINNGCF_964248465_17210 or (CLOINNGCF_964248465_03395 and CLOINNGCF_964248465_09715) or (CLOINNGCF_964248465_03395 and CLOINNGCF_964248465_11235) or (CLOINNGCF_964248465_09715 and CLOINNGCF_964248465_17210) or (CLOINNGCF_964248465_11235 and CLOINNGCF_964248465_17210) | -
O-succinylhomoserine lyase (H2S) | Hydrogen sulfide + O-Succinyl-L-homoserine ⇌ H+ + L-Homocysteine + Succinate | cytosol | 2.5.1.-, 2.5.1.48 | CLOINNGCF_964248465_12665 | -
O acetylhomoserine  thiol  lyase | O Acetyl L homoserine + Hydrogen sulfide → Acetate + H+ + L-Homocysteine | cytosol | 2.5.1.49 | CLOINNGCF_964248465_12250 or CLOINNGCF_964248465_12665 | -
Homoserine O-succinyltransferase | L-Homoserine + Succinyl-CoA → Coenzyme A + O-Succinyl-L-homoserine | cytosol | 2.3.1.46 | CLOINNGCF_964248465_12245 | -
O-succinylhomoserine lyase (L-cysteine) | L-Cysteine + O-Succinyl-L-homoserine → L-Cystathionine + H+ + Succinate | cytosol | 2.5.1.48 | CLOINNGCF_964248465_12250 or CLOINNGCF_964248465_12665 | -
Cystathionine b-lyase | L-Cystathionine + H2O → L-Homocysteine + Ammonium + Pyruvate | cytosol | 4.4.1.8 | CLOINNGCF_964248465_00240 or CLOINNGCF_964248465_03355 or CLOINNGCF_964248465_04850 or CLOINNGCF_964248465_17820 or CLOINNGCF_964248465_19180 | -

Genes: CLOINNGCF_964248465_00705, CLOINNGCF_964248465_02920, CLOINNGCF_964248465_12250, CLOINNGCF_964248465_19030, CLOINNGCF_964248465_12665, CLOINNGCF_964248465_00240, CLOINNGCF_964248465_03355, CLOINNGCF_964248465_04850, CLOINNGCF_964248465_17820, CLOINNGCF_964248465_19180, CLOINNGCF_964248465_16915, CLOINNGCF_964248465_19125, CLOINNGCF_964248465_12245, CLOINNGCF_964248465_04895, CLOINNGCF_964248465_12910, CLOINNGCF_964248465_15590, CLOINNGCF_964248465_03150, CLOINNGCF_964248465_16910, CLOINNGCF_964248465_03395, CLOINNGCF_964248465_09715, CLOINNGCF_964248465_15225, CLOINNGCF_964248465_17210, CLOINNGCF_964248465_11235, CLOINNGCF_964248465_10205

Subsystem: Methionine Metabolism